Reactions with no subsystem in an organism or community that the file does not name (part 7 of 113)
Subsystem of modelKMX_BGL (edkerk/pcSecYeastSpecies), a genome-scale metabolic model of an organism or community that the file does not name. It holds 17128 reactions and 738 genes.

- H2O + trans-hex-2-enoyl-CoA -> (S)-hydroxyhexanoyl-CoA in the cytoplasm. (S)-Hydroxyhexanoyl-CoA hydro-lyase, encoded by KLMA_70426.
- NAD + (S)-hydroxyhexanoyl-CoA -> H+ + NADH + 3-oxohexanoyl-CoA in the cytoplasm. (S)-hydroxyhexanoyl-CoA:NAD+ oxidoreductase, encoded by KLMA_70426.
- H+ + NADH + 3-oxohexanoyl-CoA -> NAD + (S)-hydroxyhexanoyl-CoA in the cytoplasm. (S)-hydroxyhexanoyl-CoA:NAD+ oxidoreductase, encoded by KLMA_70426.
- NAD + (S)-hydroxyhexanoyl-CoA -> H+ + NADH + 3-oxohexanoyl-CoA in the cytoplasm. (S)-hydroxyhexanoyl-CoA:NAD+ oxidoreductase, encoded by KLMA_30357.
- H+ + NADH + 3-oxohexanoyl-CoA -> NAD + (S)-hydroxyhexanoyl-CoA in the cytoplasm. (S)-hydroxyhexanoyl-CoA:NAD+ oxidoreductase, encoded by KLMA_30357.
- (S)-hydroxyhexanoyl-CoA -> H2O + trans-hex-2-enoyl-CoA in the cytoplasm. (S)-Hydroxyhexanoyl-CoA hydro-lyase, encoded by KLMA_70426.
- H+ + NADPH + trans-hex-2-enoyl-CoA -> NADP(+) + hexanoyl-CoA in the cytoplasm. trans-Hex-2-enoyl-CoA reductase, encoded by KLMA_60271.
- NADP(+) + octanoyl-CoA -> H+ + NADPH + trans-oct-2-enoyl-CoA in the cytoplasm. trans-Oct-2-enoyl-CoA reductase, encoded by KLMA_60271.
- H2O + trans-oct-2-enoyl-CoA -> (S)-3-hydroxyoctanoyl-CoA in the cytoplasm. (S)-Hydroxyoctanoyl-CoA hydro-lyase, encoded by KLMA_70426.
- NAD + (S)-3-hydroxyoctanoyl-CoA -> H+ + NADH + 3-oxooctanoyl-CoA in the cytoplasm. (S)-hydroxyoctanoyl-CoA:NAD+ oxidoreductase, encoded by KLMA_70426.
- H+ + NADH + 3-oxooctanoyl-CoA -> NAD + (S)-3-hydroxyoctanoyl-CoA in the cytoplasm. (S)-hydroxyoctanoyl-CoA:NAD+ oxidoreductase, encoded by KLMA_70426.
- NAD + (S)-3-hydroxyoctanoyl-CoA -> H+ + NADH + 3-oxooctanoyl-CoA in the cytoplasm. (S)-hydroxyoctanoyl-CoA:NAD+ oxidoreductase, encoded by KLMA_30357.
- H+ + NADH + 3-oxooctanoyl-CoA -> NAD + (S)-3-hydroxyoctanoyl-CoA in the cytoplasm. (S)-hydroxyoctanoyl-CoA:NAD+ oxidoreductase, encoded by KLMA_30357.
- (S)-3-hydroxyoctanoyl-CoA -> H2O + trans-oct-2-enoyl-CoA in the cytoplasm. (S)-Hydroxyoctanoyl-CoA hydro-lyase, encoded by KLMA_70426.
- H+ + NADPH + trans-oct-2-enoyl-CoA -> NADP(+) + octanoyl-CoA in the cytoplasm. trans-Oct-2-enoyl-CoA reductase, encoded by KLMA_60271.
- NADP(+) + myristoyl-CoA -> H+ + NADPH + trans-tetradec-2-enoyl-CoA in the cytoplasm. trans-Tetradec-2-enoyl-CoA reductase, encoded by KLMA_60271.
- H2O + trans-tetradec-2-enoyl-CoA -> (S)-3-hydroxytetradecanoyl-CoA in the cytoplasm. (S)-3-Hydroxytetradecanoyl-CoA hydro-lyase, encoded by KLMA_70426.
- NAD + (S)-3-hydroxytetradecanoyl-CoA -> H+ + NADH + 3-oxotetradecanoyl-CoA in the cytoplasm. (S)-3-Hydroxytetradecanoyl-CoA:NAD+ oxidoreductase, encoded by KLMA_70426.
- H+ + NADH + 3-oxotetradecanoyl-CoA -> NAD + (S)-3-hydroxytetradecanoyl-CoA in the cytoplasm. (S)-3-Hydroxytetradecanoyl-CoA:NAD+ oxidoreductase, encoded by KLMA_70426.
- NAD + (S)-3-hydroxytetradecanoyl-CoA -> H+ + NADH + 3-oxotetradecanoyl-CoA in the cytoplasm. (S)-3-Hydroxytetradecanoyl-CoA:NAD+ oxidoreductase, encoded by KLMA_30357.
- H+ + NADH + 3-oxotetradecanoyl-CoA -> NAD + (S)-3-hydroxytetradecanoyl-CoA in the cytoplasm. (S)-3-Hydroxytetradecanoyl-CoA:NAD+ oxidoreductase, encoded by KLMA_30357.
- (S)-3-hydroxytetradecanoyl-CoA -> H2O + trans-tetradec-2-enoyl-CoA in the cytoplasm. (S)-3-Hydroxytetradecanoyl-CoA hydro-lyase, encoded by KLMA_70426.
- H+ + NADPH + trans-tetradec-2-enoyl-CoA -> NADP(+) + myristoyl-CoA in the cytoplasm. trans-Tetradec-2-enoyl-CoA reductase, encoded by KLMA_60271.
- H+ + FAD + myristoyl-CoA -> FADH2 + trans-tetradec-2-enoyl-CoA in the cytoplasm. Tetradecanoyl-CoA:(acceptor) 2,3-oxidoreductase, encoded by KLMA_60029.
- H+ + FAD + myristoyl-CoA -> FADH2 + trans-tetradec-2-enoyl-CoA in the cytoplasm. Tetradecanoyl-CoA:(acceptor) 2,3-oxidoreductase, encoded by KLMA_20263.
- acetyl-CoA + myristoyl-CoA -> CoA + 3-oxopalmitoyl-CoA in the cytoplasm. myristoyl-CoA:acetylCoA C-myristoyltransferase, encoded by KLMA_20220.
- H+ + NADH + 3-oxopalmitoyl-CoA -> NAD + (S)-3-hydroxypalmitoyl-CoA in the cytoplasm. (S)-3-Hydroxyhexadecanoyl-CoA:NAD+ oxidoreductase, encoded by KLMA_70426.
- NAD + (S)-3-hydroxypalmitoyl-CoA -> H+ + NADH + 3-oxopalmitoyl-CoA in the cytoplasm. (S)-3-Hydroxyhexadecanoyl-CoA:NAD+ oxidoreductase, encoded by KLMA_30357.
- H+ + NADH + 3-oxopalmitoyl-CoA -> NAD + (S)-3-hydroxypalmitoyl-CoA in the cytoplasm. (S)-3-Hydroxyhexadecanoyl-CoA:NAD+ oxidoreductase, encoded by KLMA_30357.
- (S)-3-hydroxypalmitoyl-CoA -> H2O + hexadec-2-enoyl-CoA in the cytoplasm. (S)-3-Hydroxyhexadecanoyl-CoA hydro-lyase, encoded by KLMA_70426.
- NADP(+) + 4alpha-methylzymosterol-4-carboxylate -> CO2 + H+ + NADPH + 3-dehydro-4-methylzymosterol in the cytoplasm. 4alpha-methylzymosterol-4-carboxylate[c]+NADP(+)[c]=>3-dehydro-4-methylzymosterol[c]+carbon dioxide[c]+H+[c]+NADPH[c], encoded by KLMA_40026.
- H+ + NADPH + 3-dehydro-4-methylzymosterol -> NADP(+) + 4alpha-methylzymosterol in the cytoplasm. 4alpha-methylzymosterol:NADP+ 3-oxidoreductase, encoded by KLMA_40163.
- 3 H+ + 3 NADPH + 3 oxygen + 4alpha-methylzymosterol -> CO2 + 4 H2O + 3 NADP(+) + zymosterol in the cytoplasm. 4alpha-methylzymosterol[c]+3 H+[c]+3 NADPH[c]+3 oxygen[c] => carbon dioxide[c]+4 H2O[c]+3 NADP(+)[c]+zymosterol[c], no gene assigned.
- NADP(+) + prostaglandin F2alpha -> H+ + NADPH + prostaglandin E2 in the cytoplasm. (5Z,13E)-(15S)-9alpha,11alpha,15-trihydroxyprosta-5,13-dienoate:NADP+ 9-oxidoreductase;, encoded by KLMA_10783.
- H2O + NADP(+) + succinic semialdehyde -> 2 H+ + NADPH + succinate in the cytoplasm. Succinate-semialdehyde:NADP+ oxidoreductase, encoded by KLMA_30136.
- H2O + NADP(+) + succinic semialdehyde -> 2 H+ + NADPH + succinate in the cytoplasm. Succinate-semialdehyde:NADP+ oxidoreductase, encoded by KLMA_60125.
- NADP(+) + D-glycerate -> H+ + NADPH + hydroxypyruvate in the cytoplasm. D-Glycerate:NADP+ 2-oxidoreductase, encoded by KLMA_10097.
- H+ + NADH + hydroxypyruvate -> NAD + D-glycerate in the cytoplasm. D-Glycerate:NAD+ 2-oxidoreductase, encoded by KLMA_10097.
- NAD + D-glycerate -> H+ + NADH + hydroxypyruvate in the cytoplasm. D-Glycerate:NAD+ 2-oxidoreductase, encoded by KLMA_10097.
- H+ + NADPH + hydroxypyruvate -> NADP(+) + D-glycerate in the cytoplasm. D-Glycerate:NADP+ 2-oxidoreductase, encoded by KLMA_10097.
- NADP(+) + L-homoserine -> H+ + NADPH + L-aspartate 4-semialdehyde in the cytoplasm. L-homoserine:NADP+ oxidoreductase, encoded by KLMA_40491.
- H+ + NADH + L-aspartate 4-semialdehyde -> NAD + L-homoserine in the cytoplasm. L-Homoserine:NAD+ oxidoreductase, encoded by KLMA_40491.
- ATP + L-homoserine -> H+ + ADP + O-phospho-L-homoserine in the cytoplasm. ATP:L-homoserine O-phosphotransferase, encoded by KLMA_20086.
- H2O + O-phospho-L-homoserine -> phosphate + L-threonine in the cytoplasm. O-phospho-L-homoserine phosphate-lyase (adding water;L-threonine-forming), encoded by KLMA_30491.
- L-threonine -> acetaldehyde + L-glycine in the cytoplasm. L-threonine acetaldehyde-lyase (glycine-forming), encoded by KLMA_10781.
- H+ + acetaldehyde + NADPH -> NADP(+) + ethanol in the cytoplasm. Ethanol:NADP+ oxidoreductase, encoded by KLMA_80306.
- H2O + NADP(+) + 4-hydroxyphenylacetaldehyde -> H+ + NADPH + 4-hydroxyphenylacetate in the cytoplasm. 4-Hydroxyphenylacetaldehyde:NADP+ oxidoreductase, encoded by KLMA_20673.
- H+ + NADH + 4-hydroxyphenylacetate -> H2O + NAD + 4-hydroxyphenylacetaldehyde in the cytoplasm. 4-Hydroxyphenylacetaldehyde:NAD+ oxidoreductase, encoded by KLMA_20673.
- H2O + NAD + 4-hydroxyphenylacetaldehyde -> H+ + NADH + 4-hydroxyphenylacetate in the cytoplasm. 4-Hydroxyphenylacetaldehyde:NAD+ oxidoreductase, encoded by KLMA_20673.
- H+ + NADH + 4-hydroxyphenylacetate -> H2O + NAD + 4-hydroxyphenylacetaldehyde in the cytoplasm. 4-Hydroxyphenylacetaldehyde:NAD+ oxidoreductase, encoded by KLMA_50012.
- H2O + NAD + 4-hydroxyphenylacetaldehyde -> H+ + NADH + 4-hydroxyphenylacetate in the cytoplasm. 4-Hydroxyphenylacetaldehyde:NAD+ oxidoreductase, encoded by KLMA_50012.
- H+ + NADH + 4-hydroxyphenylacetate -> H2O + NAD + 4-hydroxyphenylacetaldehyde in the cytoplasm. 4-Hydroxyphenylacetaldehyde:NAD+ oxidoreductase, encoded by KLMA_40404.
- H2O + NAD + 4-hydroxyphenylacetaldehyde -> H+ + NADH + 4-hydroxyphenylacetate in the cytoplasm. 4-Hydroxyphenylacetaldehyde:NAD+ oxidoreductase, encoded by KLMA_40404.
- H+ + NADH + 4-hydroxyphenylacetate -> H2O + NAD + 4-hydroxyphenylacetaldehyde in the cytoplasm. 4-Hydroxyphenylacetaldehyde:NAD+ oxidoreductase, encoded by KLMA_10742.
- H2O + NAD + 4-hydroxyphenylacetaldehyde -> H+ + NADH + 4-hydroxyphenylacetate in the cytoplasm. 4-Hydroxyphenylacetaldehyde:NAD+ oxidoreductase, encoded by KLMA_10742.
- H+ + NADH + 4-hydroxyphenylacetate -> H2O + NAD + 4-hydroxyphenylacetaldehyde in the cytoplasm. 4-Hydroxyphenylacetaldehyde:NAD+ oxidoreductase, encoded by KLMA_20672.
- H2O + NAD + 4-hydroxyphenylacetaldehyde -> H+ + NADH + 4-hydroxyphenylacetate in the cytoplasm. 4-Hydroxyphenylacetaldehyde:NAD+ oxidoreductase, encoded by KLMA_20672.
- H+ + NADPH + 4-hydroxyphenylacetate -> H2O + NADP(+) + 4-hydroxyphenylacetaldehyde in the cytoplasm. 4-Hydroxyphenylacetaldehyde:NADP+ oxidoreductase, encoded by KLMA_20673.
- H2O + NADP(+) + 4-hydroxyphenylacetaldehyde -> H+ + NADPH + 4-hydroxyphenylacetate in the cytoplasm. 4-Hydroxyphenylacetaldehyde:NADP+ oxidoreductase, encoded by KLMA_50012.
- H+ + NADPH + 4-hydroxyphenylacetate -> H2O + NADP(+) + 4-hydroxyphenylacetaldehyde in the cytoplasm. 4-Hydroxyphenylacetaldehyde:NADP+ oxidoreductase, encoded by KLMA_50012.
- H2O + NADP(+) + 4-hydroxyphenylacetaldehyde -> H+ + NADPH + 4-hydroxyphenylacetate in the cytoplasm. 4-Hydroxyphenylacetaldehyde:NADP+ oxidoreductase, encoded by KLMA_40404.
- H+ + NADPH + 4-hydroxyphenylacetate -> H2O + NADP(+) + 4-hydroxyphenylacetaldehyde in the cytoplasm. 4-Hydroxyphenylacetaldehyde:NADP+ oxidoreductase, encoded by KLMA_40404.
- H2O + NADP(+) + 4-hydroxyphenylacetaldehyde -> H+ + NADPH + 4-hydroxyphenylacetate in the cytoplasm. 4-Hydroxyphenylacetaldehyde:NADP+ oxidoreductase, encoded by KLMA_10742.
- H+ + NADPH + 4-hydroxyphenylacetate -> H2O + NADP(+) + 4-hydroxyphenylacetaldehyde in the cytoplasm. 4-Hydroxyphenylacetaldehyde:NADP+ oxidoreductase, encoded by KLMA_10742.
- H2O + NADP(+) + 4-hydroxyphenylacetaldehyde -> H+ + NADPH + 4-hydroxyphenylacetate in the cytoplasm. 4-Hydroxyphenylacetaldehyde:NADP+ oxidoreductase, encoded by KLMA_20672.
- H+ + NADPH + 4-hydroxyphenylacetate -> H2O + NADP(+) + 4-hydroxyphenylacetaldehyde in the cytoplasm. 4-Hydroxyphenylacetaldehyde:NADP+ oxidoreductase, encoded by KLMA_20672.
- H2O + NADP(+) + 3,4-dihydroxyphenylacetaldehyde -> H+ + NADPH + 3,4-dihydroxyphenylacetate in the cytoplasm. 3,4-Dihydroxyphenylacetaldehyde:NADP+ oxidoreductase, encoded by KLMA_20673.
- H+ + NADH + 3,4-dihydroxyphenylacetate -> H2O + NAD + 3,4-dihydroxyphenylacetaldehyde in the cytoplasm. 3,4-Dihydroxyphenylacetaldehyde:NAD+ oxidoreductase, encoded by KLMA_20673.
- H2O + NAD + 3,4-dihydroxyphenylacetaldehyde -> H+ + NADH + 3,4-dihydroxyphenylacetate in the cytoplasm. 3,4-Dihydroxyphenylacetaldehyde:NAD+ oxidoreductase, encoded by KLMA_20673.
- H+ + NADH + 3,4-dihydroxyphenylacetate -> H2O + NAD + 3,4-dihydroxyphenylacetaldehyde in the cytoplasm. 3,4-Dihydroxyphenylacetaldehyde:NAD+ oxidoreductase, encoded by KLMA_50012.
- H2O + NAD + 3,4-dihydroxyphenylacetaldehyde -> H+ + NADH + 3,4-dihydroxyphenylacetate in the cytoplasm. 3,4-Dihydroxyphenylacetaldehyde:NAD+ oxidoreductase, encoded by KLMA_50012.
- H+ + NADH + 3,4-dihydroxyphenylacetate -> H2O + NAD + 3,4-dihydroxyphenylacetaldehyde in the cytoplasm. 3,4-Dihydroxyphenylacetaldehyde:NAD+ oxidoreductase, encoded by KLMA_40404.
- H2O + NAD + 3,4-dihydroxyphenylacetaldehyde -> H+ + NADH + 3,4-dihydroxyphenylacetate in the cytoplasm. 3,4-Dihydroxyphenylacetaldehyde:NAD+ oxidoreductase, encoded by KLMA_40404.
- H+ + NADH + 3,4-dihydroxyphenylacetate -> H2O + NAD + 3,4-dihydroxyphenylacetaldehyde in the cytoplasm. 3,4-Dihydroxyphenylacetaldehyde:NAD+ oxidoreductase, encoded by KLMA_10742.
- H2O + NAD + 3,4-dihydroxyphenylacetaldehyde -> H+ + NADH + 3,4-dihydroxyphenylacetate in the cytoplasm. 3,4-Dihydroxyphenylacetaldehyde:NAD+ oxidoreductase, encoded by KLMA_10742.
- H+ + NADH + 3,4-dihydroxyphenylacetate -> H2O + NAD + 3,4-dihydroxyphenylacetaldehyde in the cytoplasm. 3,4-Dihydroxyphenylacetaldehyde:NAD+ oxidoreductase, encoded by KLMA_20672.
- H2O + NAD + 3,4-dihydroxyphenylacetaldehyde -> H+ + NADH + 3,4-dihydroxyphenylacetate in the cytoplasm. 3,4-Dihydroxyphenylacetaldehyde:NAD+ oxidoreductase, encoded by KLMA_20672.
- H+ + NADPH + 3,4-dihydroxyphenylacetate -> H2O + NADP(+) + 3,4-dihydroxyphenylacetaldehyde in the cytoplasm. 3,4-Dihydroxyphenylacetaldehyde:NADP+ oxidoreductase, encoded by KLMA_20673.
- H2O + NADP(+) + 3,4-dihydroxyphenylacetaldehyde -> H+ + NADPH + 3,4-dihydroxyphenylacetate in the cytoplasm. 3,4-Dihydroxyphenylacetaldehyde:NADP+ oxidoreductase, encoded by KLMA_50012.
- H+ + NADPH + 3,4-dihydroxyphenylacetate -> H2O + NADP(+) + 3,4-dihydroxyphenylacetaldehyde in the cytoplasm. 3,4-Dihydroxyphenylacetaldehyde:NADP+ oxidoreductase, encoded by KLMA_50012.
- H2O + NADP(+) + 3,4-dihydroxyphenylacetaldehyde -> H+ + NADPH + 3,4-dihydroxyphenylacetate in the cytoplasm. 3,4-Dihydroxyphenylacetaldehyde:NADP+ oxidoreductase, encoded by KLMA_40404.
- H+ + NADPH + 3,4-dihydroxyphenylacetate -> H2O + NADP(+) + 3,4-dihydroxyphenylacetaldehyde in the cytoplasm. 3,4-Dihydroxyphenylacetaldehyde:NADP+ oxidoreductase, encoded by KLMA_40404.
- H2O + NADP(+) + 3,4-dihydroxyphenylacetaldehyde -> H+ + NADPH + 3,4-dihydroxyphenylacetate in the cytoplasm. 3,4-Dihydroxyphenylacetaldehyde:NADP+ oxidoreductase, encoded by KLMA_10742.
- H+ + NADPH + 3,4-dihydroxyphenylacetate -> H2O + NADP(+) + 3,4-dihydroxyphenylacetaldehyde in the cytoplasm. 3,4-Dihydroxyphenylacetaldehyde:NADP+ oxidoreductase, encoded by KLMA_10742.
- H2O + NADP(+) + 3,4-dihydroxyphenylacetaldehyde -> H+ + NADPH + 3,4-dihydroxyphenylacetate in the cytoplasm. 3,4-Dihydroxyphenylacetaldehyde:NADP+ oxidoreductase, encoded by KLMA_20672.
- H+ + NADPH + 3,4-dihydroxyphenylacetate -> H2O + NADP(+) + 3,4-dihydroxyphenylacetaldehyde in the cytoplasm. 3,4-Dihydroxyphenylacetaldehyde:NADP+ oxidoreductase, encoded by KLMA_20672.
- H2O + NADP(+) + 3,4-dihydroxymandelaldehyde -> H+ + NADPH + 3,4-dihydroxymandelate in the cytoplasm. 3,4-Dihydroxymandelaldehyde:NADP+ oxidoreductase, encoded by KLMA_20673.
- H+ + NADH + 3,4-dihydroxymandelate -> H2O + NAD + 3,4-dihydroxymandelaldehyde in the cytoplasm. 3,4-Dihydroxymandelaldehyde:NAD+ oxidoreductase, encoded by KLMA_20673.
- H+ + NADH + 3,4-dihydroxymandelaldehyde -> NAD + 3,4-dihydroxyphenylethyleneglycol in the cytoplasm. 3,4-dihydroxyphenylethyleneglycol:NAD+ oxidoreductase, encoded by KLMA_40102.
- NAD + 3,4-dihydroxyphenylethyleneglycol -> H+ + NADH + 3,4-dihydroxymandelaldehyde in the cytoplasm. 3,4-dihydroxyphenylethyleneglycol:NAD+ oxidoreductase, encoded by KLMA_40102.
- H+ + NADH + 3,4-dihydroxymandelaldehyde -> NAD + 3,4-dihydroxyphenylethyleneglycol in the cytoplasm. 3,4-dihydroxyphenylethyleneglycol:NAD+ oxidoreductase, encoded by KLMA_40220.
- NAD + 3,4-dihydroxyphenylethyleneglycol -> H+ + NADH + 3,4-dihydroxymandelaldehyde in the cytoplasm. 3,4-dihydroxyphenylethyleneglycol:NAD+ oxidoreductase, encoded by KLMA_40220.
- H+ + NADH + 3,4-dihydroxymandelaldehyde -> NAD + 3,4-dihydroxyphenylethyleneglycol in the cytoplasm. 3,4-dihydroxyphenylethyleneglycol:NAD+ oxidoreductase, encoded by KLMA_80306.
- NAD + 3,4-dihydroxyphenylethyleneglycol -> H+ + NADH + 3,4-dihydroxymandelaldehyde in the cytoplasm. 3,4-dihydroxyphenylethyleneglycol:NAD+ oxidoreductase, encoded by KLMA_80306.
- H+ + NADH + 3,4-dihydroxymandelaldehyde -> NAD + 3,4-dihydroxyphenylethyleneglycol in the cytoplasm. 3,4-dihydroxyphenylethyleneglycol:NAD+ oxidoreductase, encoded by KLMA_20158.
- NAD + 3,4-dihydroxyphenylethyleneglycol -> H+ + NADH + 3,4-dihydroxymandelaldehyde in the cytoplasm. 3,4-dihydroxyphenylethyleneglycol:NAD+ oxidoreductase, encoded by KLMA_20158.
- H+ + NADH + 3,4-dihydroxymandelaldehyde -> NAD + 3,4-dihydroxyphenylethyleneglycol in the cytoplasm. 3,4-dihydroxyphenylethyleneglycol:NAD+ oxidoreductase, encoded by KLMA_20005.
- NAD + 3,4-dihydroxyphenylethyleneglycol -> H+ + NADH + 3,4-dihydroxymandelaldehyde in the cytoplasm. 3,4-dihydroxyphenylethyleneglycol:NAD+ oxidoreductase, encoded by KLMA_20005.
- H+ + NADH + 3,4-dihydroxymandelaldehyde -> NAD + 3,4-dihydroxyphenylethyleneglycol in the cytoplasm. 3,4-dihydroxyphenylethyleneglycol:NAD+ oxidoreductase, encoded by KLMA_50315.
- NAD + 3,4-dihydroxyphenylethyleneglycol -> H+ + NADH + 3,4-dihydroxymandelaldehyde in the cytoplasm. 3,4-dihydroxyphenylethyleneglycol:NAD+ oxidoreductase, encoded by KLMA_50315.
- H+ + NADH + 3,4-dihydroxymandelaldehyde -> NAD + 3,4-dihydroxyphenylethyleneglycol in the cytoplasm. 3,4-dihydroxyphenylethyleneglycol:NAD+ oxidoreductase, encoded by KLMA_40624.
- NAD + 3,4-dihydroxyphenylethyleneglycol -> H+ + NADH + 3,4-dihydroxymandelaldehyde in the cytoplasm. 3,4-dihydroxyphenylethyleneglycol:NAD+ oxidoreductase, encoded by KLMA_40624.
- H2O + NAD + 3,4-dihydroxymandelaldehyde -> H+ + NADH + 3,4-dihydroxymandelate in the cytoplasm. 3,4-Dihydroxymandelaldehyde:NAD+ oxidoreductase, encoded by KLMA_20673.
- H+ + NADH + 3,4-dihydroxymandelate -> H2O + NAD + 3,4-dihydroxymandelaldehyde in the cytoplasm. 3,4-Dihydroxymandelaldehyde:NAD+ oxidoreductase, encoded by KLMA_50012.
- H2O + NAD + 3,4-dihydroxymandelaldehyde -> H+ + NADH + 3,4-dihydroxymandelate in the cytoplasm. 3,4-Dihydroxymandelaldehyde:NAD+ oxidoreductase, encoded by KLMA_50012.
- H+ + NADH + 3,4-dihydroxymandelate -> H2O + NAD + 3,4-dihydroxymandelaldehyde in the cytoplasm. 3,4-Dihydroxymandelaldehyde:NAD+ oxidoreductase, encoded by KLMA_40404.
- H2O + NAD + 3,4-dihydroxymandelaldehyde -> H+ + NADH + 3,4-dihydroxymandelate in the cytoplasm. 3,4-Dihydroxymandelaldehyde:NAD+ oxidoreductase, encoded by KLMA_40404.
- H+ + NADH + 3,4-dihydroxymandelate -> H2O + NAD + 3,4-dihydroxymandelaldehyde in the cytoplasm. 3,4-Dihydroxymandelaldehyde:NAD+ oxidoreductase, encoded by KLMA_10742.
- H2O + NAD + 3,4-dihydroxymandelaldehyde -> H+ + NADH + 3,4-dihydroxymandelate in the cytoplasm. 3,4-Dihydroxymandelaldehyde:NAD+ oxidoreductase, encoded by KLMA_10742.
- H+ + NADH + 3,4-dihydroxymandelate -> H2O + NAD + 3,4-dihydroxymandelaldehyde in the cytoplasm. 3,4-Dihydroxymandelaldehyde:NAD+ oxidoreductase, encoded by KLMA_20672.
- H2O + NAD + 3,4-dihydroxymandelaldehyde -> H+ + NADH + 3,4-dihydroxymandelate in the cytoplasm. 3,4-Dihydroxymandelaldehyde:NAD+ oxidoreductase, encoded by KLMA_20672.
- H+ + NADPH + 3,4-dihydroxymandelate -> H2O + NADP(+) + 3,4-dihydroxymandelaldehyde in the cytoplasm. 3,4-Dihydroxymandelaldehyde:NADP+ oxidoreductase, encoded by KLMA_20673.
- H2O + NADP(+) + 3,4-dihydroxymandelaldehyde -> H+ + NADPH + 3,4-dihydroxymandelate in the cytoplasm. 3,4-Dihydroxymandelaldehyde:NADP+ oxidoreductase, encoded by KLMA_50012.
- H+ + NADPH + 3,4-dihydroxymandelate -> H2O + NADP(+) + 3,4-dihydroxymandelaldehyde in the cytoplasm. 3,4-Dihydroxymandelaldehyde:NADP+ oxidoreductase, encoded by KLMA_50012.
- H2O + NADP(+) + 3,4-dihydroxymandelaldehyde -> H+ + NADPH + 3,4-dihydroxymandelate in the cytoplasm. 3,4-Dihydroxymandelaldehyde:NADP+ oxidoreductase, encoded by KLMA_40404.
- H+ + NADPH + 3,4-dihydroxymandelate -> H2O + NADP(+) + 3,4-dihydroxymandelaldehyde in the cytoplasm. 3,4-Dihydroxymandelaldehyde:NADP+ oxidoreductase, encoded by KLMA_40404.
- H2O + NADP(+) + 3,4-dihydroxymandelaldehyde -> H+ + NADPH + 3,4-dihydroxymandelate in the cytoplasm. 3,4-Dihydroxymandelaldehyde:NADP+ oxidoreductase, encoded by KLMA_10742.
- H+ + NADPH + 3,4-dihydroxymandelate -> H2O + NADP(+) + 3,4-dihydroxymandelaldehyde in the cytoplasm. 3,4-Dihydroxymandelaldehyde:NADP+ oxidoreductase, encoded by KLMA_10742.
- H2O + NADP(+) + 3,4-dihydroxymandelaldehyde -> H+ + NADPH + 3,4-dihydroxymandelate in the cytoplasm. 3,4-Dihydroxymandelaldehyde:NADP+ oxidoreductase, encoded by KLMA_20672.
- H+ + NADPH + 3,4-dihydroxymandelate -> H2O + NADP(+) + 3,4-dihydroxymandelaldehyde in the cytoplasm. 3,4-Dihydroxymandelaldehyde:NADP+ oxidoreductase, encoded by KLMA_20672.
- H2O + NADP(+) + 3-methoxy-4-hydroxyphenylacetaldehyde -> H+ + NADPH + homovanillate in the cytoplasm. 3-Methoxy-4-hydroxyphenylacetaldehyde:NADP+ oxidoreductase, encoded by KLMA_20673.
- H+ + NADH + homovanillate -> H2O + NAD + 3-methoxy-4-hydroxyphenylacetaldehyde in the cytoplasm. 3-Methoxy-4-hydroxyphenylacetaldehyde:NAD+ oxidoreductase, encoded by KLMA_20673.
- H2O + NAD + 3-methoxy-4-hydroxyphenylacetaldehyde -> H+ + NADH + homovanillate in the cytoplasm. 3-Methoxy-4-hydroxyphenylacetaldehyde:NAD+ oxidoreductase, encoded by KLMA_20673.
- H+ + NADH + homovanillate -> H2O + NAD + 3-methoxy-4-hydroxyphenylacetaldehyde in the cytoplasm. 3-Methoxy-4-hydroxyphenylacetaldehyde:NAD+ oxidoreductase, encoded by KLMA_50012.
- H2O + NAD + 3-methoxy-4-hydroxyphenylacetaldehyde -> H+ + NADH + homovanillate in the cytoplasm. 3-Methoxy-4-hydroxyphenylacetaldehyde:NAD+ oxidoreductase, encoded by KLMA_50012.
- H+ + NADH + homovanillate -> H2O + NAD + 3-methoxy-4-hydroxyphenylacetaldehyde in the cytoplasm. 3-Methoxy-4-hydroxyphenylacetaldehyde:NAD+ oxidoreductase, encoded by KLMA_40404.
- H2O + NAD + 3-methoxy-4-hydroxyphenylacetaldehyde -> H+ + NADH + homovanillate in the cytoplasm. 3-Methoxy-4-hydroxyphenylacetaldehyde:NAD+ oxidoreductase, encoded by KLMA_40404.
- H+ + NADH + homovanillate -> H2O + NAD + 3-methoxy-4-hydroxyphenylacetaldehyde in the cytoplasm. 3-Methoxy-4-hydroxyphenylacetaldehyde:NAD+ oxidoreductase, encoded by KLMA_10742.
- H2O + NAD + 3-methoxy-4-hydroxyphenylacetaldehyde -> H+ + NADH + homovanillate in the cytoplasm. 3-Methoxy-4-hydroxyphenylacetaldehyde:NAD+ oxidoreductase, encoded by KLMA_10742.
- H+ + NADH + homovanillate -> H2O + NAD + 3-methoxy-4-hydroxyphenylacetaldehyde in the cytoplasm. 3-Methoxy-4-hydroxyphenylacetaldehyde:NAD+ oxidoreductase, encoded by KLMA_20672.
- H2O + NAD + 3-methoxy-4-hydroxyphenylacetaldehyde -> H+ + NADH + homovanillate in the cytoplasm. 3-Methoxy-4-hydroxyphenylacetaldehyde:NAD+ oxidoreductase, encoded by KLMA_20672.
- H+ + NADPH + homovanillate -> H2O + NADP(+) + 3-methoxy-4-hydroxyphenylacetaldehyde in the cytoplasm. 3-Methoxy-4-hydroxyphenylacetaldehyde:NADP+ oxidoreductase, encoded by KLMA_20673.
- H2O + NADP(+) + 3-methoxy-4-hydroxyphenylacetaldehyde -> H+ + NADPH + homovanillate in the cytoplasm. 3-Methoxy-4-hydroxyphenylacetaldehyde:NADP+ oxidoreductase, encoded by KLMA_50012.
- H+ + NADPH + homovanillate -> H2O + NADP(+) + 3-methoxy-4-hydroxyphenylacetaldehyde in the cytoplasm. 3-Methoxy-4-hydroxyphenylacetaldehyde:NADP+ oxidoreductase, encoded by KLMA_50012.
- H2O + NADP(+) + 3-methoxy-4-hydroxyphenylacetaldehyde -> H+ + NADPH + homovanillate in the cytoplasm. 3-Methoxy-4-hydroxyphenylacetaldehyde:NADP+ oxidoreductase, encoded by KLMA_40404.
- H+ + NADPH + homovanillate -> H2O + NADP(+) + 3-methoxy-4-hydroxyphenylacetaldehyde in the cytoplasm. 3-Methoxy-4-hydroxyphenylacetaldehyde:NADP+ oxidoreductase, encoded by KLMA_40404.
- H2O + NADP(+) + 3-methoxy-4-hydroxyphenylacetaldehyde -> H+ + NADPH + homovanillate in the cytoplasm. 3-Methoxy-4-hydroxyphenylacetaldehyde:NADP+ oxidoreductase, encoded by KLMA_10742.
- H+ + NADPH + homovanillate -> H2O + NADP(+) + 3-methoxy-4-hydroxyphenylacetaldehyde in the cytoplasm. 3-Methoxy-4-hydroxyphenylacetaldehyde:NADP+ oxidoreductase, encoded by KLMA_10742.
- H2O + NADP(+) + 3-methoxy-4-hydroxyphenylacetaldehyde -> H+ + NADPH + homovanillate in the cytoplasm. 3-Methoxy-4-hydroxyphenylacetaldehyde:NADP+ oxidoreductase, encoded by KLMA_20672.
- H+ + NADPH + homovanillate -> H2O + NADP(+) + 3-methoxy-4-hydroxyphenylacetaldehyde in the cytoplasm. 3-Methoxy-4-hydroxyphenylacetaldehyde:NADP+ oxidoreductase, encoded by KLMA_20672.
- H2O + NADP(+) + 3-methoxy-4-hydroxyphenylglycolaldehyde -> H+ + NADPH + 3-methoxy-4-hydroxymandelate in the cytoplasm. 3-Methoxy-4-hydroxyphenylglycolaldehyde:NADP+ oxidoreductase, encoded by KLMA_20673.
- H+ + NADH + 3-methoxy-4-hydroxymandelate -> H2O + NAD + 3-methoxy-4-hydroxyphenylglycolaldehyde in the cytoplasm. 3-Methoxy-4-hydroxyphenylglycolaldehyde:NAD+ oxidoreductase, encoded by KLMA_20673.
- H2O + NAD + 3-methoxy-4-hydroxyphenylglycolaldehyde -> H+ + NADH + 3-methoxy-4-hydroxymandelate in the cytoplasm. 3-Methoxy-4-hydroxyphenylglycolaldehyde:NAD+ oxidoreductase, encoded by KLMA_20673.
- H+ + NADH + 3-methoxy-4-hydroxymandelate -> H2O + NAD + 3-methoxy-4-hydroxyphenylglycolaldehyde in the cytoplasm. 3-Methoxy-4-hydroxyphenylglycolaldehyde:NAD+ oxidoreductase, encoded by KLMA_50012.
- H2O + NAD + 3-methoxy-4-hydroxyphenylglycolaldehyde -> H+ + NADH + 3-methoxy-4-hydroxymandelate in the cytoplasm. 3-Methoxy-4-hydroxyphenylglycolaldehyde:NAD+ oxidoreductase, encoded by KLMA_50012.
- H+ + NADH + 3-methoxy-4-hydroxymandelate -> H2O + NAD + 3-methoxy-4-hydroxyphenylglycolaldehyde in the cytoplasm. 3-Methoxy-4-hydroxyphenylglycolaldehyde:NAD+ oxidoreductase, encoded by KLMA_40404.
- H2O + NAD + 3-methoxy-4-hydroxyphenylglycolaldehyde -> H+ + NADH + 3-methoxy-4-hydroxymandelate in the cytoplasm. 3-Methoxy-4-hydroxyphenylglycolaldehyde:NAD+ oxidoreductase, encoded by KLMA_40404.
- H+ + NADH + 3-methoxy-4-hydroxymandelate -> H2O + NAD + 3-methoxy-4-hydroxyphenylglycolaldehyde in the cytoplasm. 3-Methoxy-4-hydroxyphenylglycolaldehyde:NAD+ oxidoreductase, encoded by KLMA_10742.
- H2O + NAD + 3-methoxy-4-hydroxyphenylglycolaldehyde -> H+ + NADH + 3-methoxy-4-hydroxymandelate in the cytoplasm. 3-Methoxy-4-hydroxyphenylglycolaldehyde:NAD+ oxidoreductase, encoded by KLMA_10742.
- H+ + NADH + 3-methoxy-4-hydroxymandelate -> H2O + NAD + 3-methoxy-4-hydroxyphenylglycolaldehyde in the cytoplasm. 3-Methoxy-4-hydroxyphenylglycolaldehyde:NAD+ oxidoreductase, encoded by KLMA_20672.
- H2O + NAD + 3-methoxy-4-hydroxyphenylglycolaldehyde -> H+ + NADH + 3-methoxy-4-hydroxymandelate in the cytoplasm. 3-Methoxy-4-hydroxyphenylglycolaldehyde:NAD+ oxidoreductase, encoded by KLMA_20672.
- H+ + NADPH + 3-methoxy-4-hydroxymandelate -> H2O + NADP(+) + 3-methoxy-4-hydroxyphenylglycolaldehyde in the cytoplasm. 3-Methoxy-4-hydroxyphenylglycolaldehyde:NADP+ oxidoreductase, encoded by KLMA_20673.
- H2O + NADP(+) + 3-methoxy-4-hydroxyphenylglycolaldehyde -> H+ + NADPH + 3-methoxy-4-hydroxymandelate in the cytoplasm. 3-Methoxy-4-hydroxyphenylglycolaldehyde:NADP+ oxidoreductase, encoded by KLMA_50012.
- H+ + NADPH + 3-methoxy-4-hydroxymandelate -> H2O + NADP(+) + 3-methoxy-4-hydroxyphenylglycolaldehyde in the cytoplasm. 3-Methoxy-4-hydroxyphenylglycolaldehyde:NADP+ oxidoreductase, encoded by KLMA_50012.
- H2O + NADP(+) + 3-methoxy-4-hydroxyphenylglycolaldehyde -> H+ + NADPH + 3-methoxy-4-hydroxymandelate in the cytoplasm. 3-Methoxy-4-hydroxyphenylglycolaldehyde:NADP+ oxidoreductase, encoded by KLMA_40404.
- H+ + NADPH + 3-methoxy-4-hydroxymandelate -> H2O + NADP(+) + 3-methoxy-4-hydroxyphenylglycolaldehyde in the cytoplasm. 3-Methoxy-4-hydroxyphenylglycolaldehyde:NADP+ oxidoreductase, encoded by KLMA_40404.
- H2O + NADP(+) + 3-methoxy-4-hydroxyphenylglycolaldehyde -> H+ + NADPH + 3-methoxy-4-hydroxymandelate in the cytoplasm. 3-Methoxy-4-hydroxyphenylglycolaldehyde:NADP+ oxidoreductase, encoded by KLMA_10742.
- H+ + NADPH + 3-methoxy-4-hydroxymandelate -> H2O + NADP(+) + 3-methoxy-4-hydroxyphenylglycolaldehyde in the cytoplasm. 3-Methoxy-4-hydroxyphenylglycolaldehyde:NADP+ oxidoreductase, encoded by KLMA_10742.
- H2O + NADP(+) + 3-methoxy-4-hydroxyphenylglycolaldehyde -> H+ + NADPH + 3-methoxy-4-hydroxymandelate in the cytoplasm. 3-Methoxy-4-hydroxyphenylglycolaldehyde:NADP+ oxidoreductase, encoded by KLMA_20672.
- H+ + NADPH + 3-methoxy-4-hydroxymandelate -> H2O + NADP(+) + 3-methoxy-4-hydroxyphenylglycolaldehyde in the cytoplasm. 3-Methoxy-4-hydroxyphenylglycolaldehyde:NADP+ oxidoreductase, encoded by KLMA_20672.
- H2O + NADP(+) + phenylacetaldehyde -> 2 H+ + NADPH + phenylacetic acid in the cytoplasm. Aldehyde:NADP+ oxidoreductase, encoded by KLMA_50012.
- 2 H+ + NADPH + phenylacetic acid -> H2O + NADP(+) + phenylacetaldehyde in the cytoplasm. Aldehyde:NADP+ oxidoreductase, encoded by KLMA_50012.
- H2O + NADP(+) + phenylacetaldehyde -> 2 H+ + NADPH + phenylacetic acid in the cytoplasm. Aldehyde:NADP+ oxidoreductase, encoded by KLMA_40404.
- 2 H+ + NADPH + phenylacetic acid -> H2O + NADP(+) + phenylacetaldehyde in the cytoplasm. Aldehyde:NADP+ oxidoreductase, encoded by KLMA_40404.
- H2O + NADP(+) + phenylacetaldehyde -> 2 H+ + NADPH + phenylacetic acid in the cytoplasm. Aldehyde:NADP+ oxidoreductase, encoded by KLMA_10742.
- 2 H+ + NADPH + phenylacetic acid -> H2O + NADP(+) + phenylacetaldehyde in the cytoplasm. Aldehyde:NADP+ oxidoreductase, encoded by KLMA_10742.
- H2O + NADP(+) + phenylacetaldehyde -> 2 H+ + NADPH + phenylacetic acid in the cytoplasm. Aldehyde:NADP+ oxidoreductase, encoded by KLMA_20672.
- 2 H+ + NADPH + phenylacetic acid -> H2O + NADP(+) + phenylacetaldehyde in the cytoplasm. Aldehyde:NADP+ oxidoreductase, encoded by KLMA_20672.
- NADP(+) + prephenate -> CO2 + NADPH + 3-(4-hydroxyphenyl)pyruvate in the cytoplasm. Prephenate:NADP+ oxidoreductase(decarboxylating), encoded by KLMA_10819.
- L-glutamate + 3-(4-hydroxyphenyl)pyruvate -> 2-oxoglutarate + L-tyrosine in the cytoplasm. L-tyrosine:2-oxoglutarate aminotransferase, encoded by KLMA_20153.
- 2-oxoglutarate + L-phenylalanine -> L-glutamate + keto-phenylpyruvate in the cytoplasm. L-Phenylalanine:2-oxoglutarate aminotransferase, encoded by KLMA_40083.
- L-glutamate + keto-phenylpyruvate -> 2-oxoglutarate + L-phenylalanine in the cytoplasm. L-Phenylalanine:2-oxoglutarate aminotransferase, encoded by KLMA_50151.
- 2-oxoglutarate + L-phenylalanine -> L-glutamate + keto-phenylpyruvate in the cytoplasm. L-Phenylalanine:2-oxoglutarate aminotransferase, encoded by KLMA_20259.
- L-tryptophan + keto-phenylpyruvate -> L-phenylalanine + indole-3-pyruvate in the cytoplasm. L-Tryptophan:phenylpyruvate aminotransferase, encoded by KLMA_60423.
- L-glutamate + indole-3-pyruvate -> 2-oxoglutarate + L-tryptophan in the cytoplasm. L-Tryptophan:2-oxoglutarate aminotransferase, encoded by KLMA_50151.
- 2-oxoglutarate + L-phenylalanine -> L-glutamate + keto-phenylpyruvate in the cytoplasm. L-Phenylalanine:2-oxoglutarate aminotransferase, encoded by KLMA_50151.
- L-glutamate + 4-(2-aminophenyl)-2,4-dioxobutanoate -> H+ + 2-oxoglutarate + L-kynurenine in the cytoplasm. L-Kynurenine:2-oxoglutarate aminotransferase, encoded by KLMA_50067.
- 2-oxoglutarate + 3-hydroxy-L-kynurenine -> L-glutamate + 4-(2-amino-3-hydroxyphenyl)-2,4-dioxobutanoate in the cytoplasm. 3-Hydroxy-L-kynurenine:2-oxoglutarate aminotransferase, encoded by KLMA_50067.
- L-glutamate + 3-oxopropanoate -> H+ + 2-oxoglutarate + beta-alanine in the cytoplasm. beta-alanine:2-oxoglutarate aminotransferase, encoded by KLMA_40198.
- H+ + 2-oxoglutarate + L-kynurenine -> L-glutamate + 4-(2-aminophenyl)-2,4-dioxobutanoate in the cytoplasm. L-Kynurenine:2-oxoglutarate aminotransferase, encoded by KLMA_50067.
- ATP + THF + L-glutamate -> ADP + phosphate + 5,6,7,8-tetrahydrofolyl-L-glutamic acid in the cytoplasm. Tetrahydrofolate:L-glutamate gamma-ligase (ADP-forming), encoded by KLMA_30111.
- ADP + phosphate + 5,6,7,8-tetrahydrofolyl-L-glutamic acid -> ATP + THF + L-glutamate in the cytoplasm. Tetrahydrofolate:L-glutamate gamma-ligase (ADP-forming), encoded by KLMA_30111.
- ATP + THF + L-glutamate -> ADP + phosphate + 5,6,7,8-tetrahydrofolyl-L-glutamic acid in the cytoplasm. Tetrahydrofolate:L-glutamate gamma-ligase (ADP-forming), encoded by KLMA_20202.
- ADP + phosphate + 5,6,7,8-tetrahydrofolyl-L-glutamic acid -> ATP + THF + L-glutamate in the cytoplasm. Tetrahydrofolate:L-glutamate gamma-ligase (ADP-forming), encoded by KLMA_20202.
- ATP + L-glutamate + 7,8-dihydropteroate -> H+ + ADP + phosphate + dihydrofolic acid in the cytoplasm. 7,8-dihydropteroate:L-glutamate ligase (ADP-forming), encoded by KLMA_30111.
- 3 H+ + NADPH + dihydrofolic acid -> NADP(+) + THF in the cytoplasm. 5,6,7,8-tetrahydrofolate:NADP+ oxidoreductase, encoded by KLMA_20779.
- NADP(+) + shikimate -> H+ + NADPH + 3-dehydroshikimate in the cytoplasm. Shikimate:NADP+ 3-oxidoreductase, encoded by KLMA_40161.
- H2O + 3-dehydroshikimate -> 3-dehydroquinate in the cytoplasm. 3-Dehydroquinate hydro-lyase, encoded by KLMA_40161.
- 3 H2O + 3 NADP(+) + hydrogen selenide -> 5 H+ + 3 NADPH + selenite in the cytoplasm. Hydrogen selenide:NADP+ oxidoreductase, encoded by KLMA_10682.
- 5 H+ + 3 NADPH + selenite -> 3 H2O + 3 NADP(+) + hydrogen selenide in the cytoplasm. Hydrogen selenide:NADP+ oxidoreductase, encoded by KLMA_10682.
- 2 H2O + 2 NADP(+) + methaneselenol -> 2 H+ + 2 NADPH + methylselenic acid in the cytoplasm. methaneselenol:NADP+ oxidoreductase, encoded by KLMA_10682.
- 2 H+ + 2 NADPH + methylselenic acid -> 2 H2O + 2 NADP(+) + methaneselenol in the cytoplasm. methaneselenol:NADP+ oxidoreductase, encoded by KLMA_10682.
- NADP(+) + isocitrate -> CO2 + NADPH + 2-oxoglutarate in the cytoplasm. Isocitrate:NADP+ oxidoreductase (decarboxylating), encoded by KLMA_40470.
- 2-oxoglutarate + L-tryptophan -> L-glutamate + indole-3-pyruvate in the cytoplasm. L-Tryptophan:2-oxoglutarate aminotransferase, encoded by KLMA_50151.
- L-phenylalanine + indole-3-pyruvate -> L-tryptophan + keto-phenylpyruvate in the cytoplasm. L-Tryptophan:phenylpyruvate aminotransferase, encoded by KLMA_60423.
- ATP + L-tryptophan + tRNA(Trp), cytoplasmic -> AMP + diphosphate + Trp-tRNA(Trp) in the cytoplasm. L-Tryptophan -tRNA(Trp) ligase (AMP-forming), encoded by KLMA_10692.
- 719 ATP + 1438 H2O + 719 GTP + 27 Val-tRNA(Val) + 24 Ile-tRNA(Ile) + 34 Leu-tRNA(Leu) + 2 Trp-tRNA(Trp) + 5 Met-tRNA(Met) + 7 Cys-tRNA(Cys) + 10 His-tRNA(His) + 13 Tyr-tRNA(Tyr) + 20 Ala-tRNA(Ala) + 20 Asn-tRNA(Asn) + 10 Gln-tRNA(Gln) + 29 Gly-tRNA(Gly) + 30 Lys-tRNA(Lys) + 13 Phe-tRNA(Phe) + 15 Pro-tRNA(Pro) + 32 Ser-tRNA(Ser) + 20 Thr-tRNA(Thr) + 12 Asp-tRNA(Asp) + 12 s_0428 + 24 s_0748 -> 1438 H+ + 719 ADP + 1438 phosphate + 719 GDP + 27 tRNA(Val), cytoplasmic + 24 tRNA(Ile), cytoplasmic + 34 tRNA(Leu), cytoplasmic + 2 tRNA(Trp), cytoplasmic + 5 tRNA(Met), cytoplasmic + 7 tRNA(Cys), cytoplasmic + 10 tRNA(His), cytoplasmic + 13 tRNA(Tyr), cytoplasmic + 20 tRNA(Ala), cytoplasmic + 20 tRNA(Asn), cytoplasmic + 10 tRNA(Gln), cytoplasmic + 29 tRNA(Gly), cytoplasmic + 30 tRNA(Lys), cytoplasmic + 13 tRNA(Phe), cytoplasmic + 15 tRNA(Pro), cytoplasmic + 32 tRNA(Ser), cytoplasmic + 20 tRNA(Thr), cytoplasmic + 12 tRNA(Asp), cytoplasmic + KLMA 10018 peptide + 12 s_1583 + 24 s_1591 in the cytoplasm. r_KLMA_10018_peptide_translation, no gene assigned.
- KLMA 10018 peptide -> KLMA 10018 folding in the cytoplasm. KLMA_10018 folding into c, no gene assigned.
- KLMA 10018 folding -> r 0609 1 fwd complex in the cytoplasm. r_0609_1_fwd_complex_formation, no gene assigned.
- KLMA 10018 folding -> r 0609 1 rvs complex in the cytoplasm. r_0609_1_rvs_complex_formation, no gene assigned.
- KLMA 10018 folding -> r 0677 1 fwd complex in the cytoplasm. r_0677_1_fwd_complex_formation, no gene assigned.
- KLMA 10018 folding -> r 0677 1 rvs complex in the cytoplasm. r_0677_1_rvs_complex_formation, no gene assigned.
- KLMA 10018 folding -> r 1129 1 complex in the cytoplasm. r_1129_1_complex_formation, no gene assigned.
- KLMA 10018 folding -> r 1130 1 complex in the cytoplasm. r_1130_1_complex_formation, no gene assigned.
- KLMA 10018 folding -> KLMA 10018 misfolding in the cytoplasm. KLMA_10018 Misfolding, no gene assigned.
- KLMA 10018 misfolding -> KLMA 10018 subunit in the cytoplasm. KLMA_10018 Misfolding, no gene assigned.
- 465 ATP + 465 H2O + KLMA 10018 subunit -> 465 H+ + 465 ADP + 465 phosphate + 29 L-glycine + 32 L-serine + 24 L-glutamate + 10 L-glutamine + 12 L-aspartate + 20 L-alanine + 20 L-asparagine + 12 L-arginine + 20 L-threonine + 7 L-cysteine + 2 L-tryptophan + 5 L-methionine + 34 L-leucine + 27 L-valine + 24 L-isoleucine + 30 L-lysine + 15 L-proline + 10 L-histidine + 13 L-phenylalanine + 13 L-tyrosine in the cytoplasm. r_KLMA_10018_subunit_degradation, no gene assigned.
- ATP + H2O + L-glutamine + L-aspartate -> H+ + AMP + diphosphate + L-glutamate + L-asparagine in the cytoplasm. L-aspartate:L-glutamine amido-ligase (AMP-forming), encoded by KLMA_20665.
- ATP + L-glutamate + 7,8-dihydropteroate -> H+ + ADP + phosphate + dihydrofolic acid in the cytoplasm. 7,8-dihydropteroate:L-glutamate ligase (ADP-forming), encoded by KLMA_20202.
- NAD + dihydrofolic acid -> H+ + NADH + folate in the cytoplasm. dihydrofolate:NAD+ oxidoreductase, encoded by KLMA_20779.
- 4 H+ + 2 NADH + folate -> 2 NAD + THF in the cytoplasm. 5,6,7,8-tetrahydrofolate:NAD+ oxidoreductase, encoded by KLMA_20779.
- NAD + L-glycine + THF -> CO2 + 2 H+ + NADH + ammonium + 5,10-methylenetetrahydrofolate in the cytoplasm. glycine synthase;, encoded by KLMA_60420.
- 2 H+ + H2O + 5,10-methylenetetrahydrofolate + L-glycine -> THF + L-serine in the cytoplasm. 5,10-Methylenetetrahydrofolate:glycine hydroxymethyltransferase, encoded by KLMA_20305.
- palmitoyl-CoA + L-serine -> CO2 + CoA + 3-ketosphinganine in the cytoplasm. Palmitoyl-CoA:L-serine C-palmitoyltransferase (decarboxylating), encoded by KLMA_10599.
- L-serine -> pyruvate + ammonium in the cytoplasm. L-serine ammonia-lyase, encoded by KLMA_10018.
- pyruvate + ammonium -> L-serine in the cytoplasm. L-serine ammonia-lyase, encoded by KLMA_10018.
- L-serine -> pyruvate + ammonium in the cytoplasm. L-serine ammonia-lyase, encoded by KLMA_50297.
- pyruvate + ammonium -> L-serine in the cytoplasm. L-serine ammonia-lyase, encoded by KLMA_50297.